Organism: Homo sapiens
Category: Metabolic

Description:
A triglyceride (TG, triacylglycerol, TAG, or triacylglyceride) is an ester derived from glycerol and three fatty acids. Triglycerides are the main constituents of body fat in humans and other animals, as well as vegetable fat. They are also present in the blood to enable the bidirectional transference of adipose fat and blood glucose from the liver, and are a major component of human skin oils. (Wikipedia) De novo biosynthesis of triglycerides is also known as the phosphatidic acid pathway, and it is mainly associated with the liver and adipose tissue. All membrane-localized enzymes are coloured dark green in the image. First, dihydroxyacetone phosphate (or glycerone phosphate) from glycolysis is used by the cytosolic enzyme glycerol-3-phosphate dehydrogenase [NAD(+)] to synthesize sn-glycerol 3-phosphate. Second, the mitochondrial outer membrane enzyme glycerol-3-phosphate acyltransferase esterifies an acyl-group to the sn-1 position of sn-glycerol 3-phosphate to form 1-acyl-sn-glycerol 3-phosphate (lysophosphatidic acid or LPA). The next three steps are localized to the endoplasmic reticulum membrane. The enzyme 1-acyl-sn-glycerol-3-phosphate acyltransferase converts LPA into phosphatidic acid (1,2-diacyl-sn-glycerol 3-phosphate) by esterifying an acyl-group to the sn-2 position of the glycerol backbone. Next, magnesium-dependent phosphatidate phosphatase catalyzes the conversion of phosphatidic acid into diacylglycerol. Last, the enzyme diacylglycerol O-acyltransferase synthesizes triacylglycerol from diacylglycerol and a fatty acyl-CoA.

Proteins:
Glycerol-3-phosphate acyltransferase 1, mitochondrial (GPAM, Q9HCL2); Glycerol-3-phosphate dehydrogenase [NAD(+)], cytoplasmic (GPD1, P21695); 1-acyl-sn-glycerol-3-phosphate acyltransferase alpha (AGPAT1, Q99943); Diacylglycerol O-acyltransferase 1 (DGAT1, O75907); Phosphatidate phosphatase LPIN1 (LPIN1, Q14693)

Metabolites:
Coenzyme A; DG(14:1(9Z)/18:4(6Z,9Z,12Z,15Z)/0:0); Dihydroxyacetone phosphate; Glycerol 3-phosphate; Hydrogen Ion; LPA(14:1(9Z)/0:0); Myristoleoyl-CoA; NAD; NADH; PA(14:1(9Z)/18:4(6Z,9Z,12Z,15Z)); Phosphate; Stearidonoyl-CoA; TG(14:1(9Z)/18:4(6Z,9Z,12Z,15Z)/18:3(6Z,9Z,12Z)); Water; gamma-Linolenoyl-CoA

Steps:
1. NADH + Dihydroxyacetone phosphate + Hydrogen Ion => NAD + Glycerol 3-phosphate; catalyst: Glycerol-3-phosphate dehydrogenase [NAD(+)], cytoplasmic (GPD1)
2. Myristoleoyl-CoA + Glycerol 3-phosphate => Coenzyme A + LPA(14:1(9Z)/0:0); catalyst: Glycerol-3-phosphate acyltransferase 1, mitochondrial (GPAM)
3. LPA(14:1(9Z)/0:0) + Stearidonoyl-CoA => Coenzyme A + PA(14:1(9Z)/18:4(6Z,9Z,12Z,15Z)); catalyst: 1-acyl-sn-glycerol-3-phosphate acyltransferase alpha (AGPAT1)
4. Water + PA(14:1(9Z)/18:4(6Z,9Z,12Z,15Z)) => DG(14:1(9Z)/18:4(6Z,9Z,12Z,15Z)/0:0) + Phosphate; catalyst: Phosphatidate phosphatase LPIN1 (LPIN1)
5. DG(14:1(9Z)/18:4(6Z,9Z,12Z,15Z)/0:0) + gamma-Linolenoyl-CoA => Coenzyme A + TG(14:1(9Z)/18:4(6Z,9Z,12Z,15Z)/18:3(6Z,9Z,12Z)); catalyst: Diacylglycerol O-acyltransferase 1 (DGAT1)

Linked pathways:
Glycolysis via Dihydroxyacetone phosphate

References:
PMID 18238778, PMID 21873652, PMID 16214399, PMID 8944226, PMID 24549054, PMID 7772607, PMID 14702039, PMID 17974005

Pathway: De Novo Triacylglycerol Biosynthesis TG(14:1(9Z)/18:4(6Z,9Z,12Z,15Z)/18:3(6Z,9Z,12Z)) (SMP0021089, PW021964)